Rectum.out.p_ctg.gfa.seq.fa.len.circular.fa.058 (ParkinsonLab/ChickenGIT_modeling): L-asparagine biosynthesis III (tRNA-dependent)
Organism: an organism or community that the file does not name
5 reactions and 3 genes.

reaction | equation | compartment | EC | gene rule | PMID
L-Glutamine amidohydrolase | H2O + L-Glutamine -> NH3 + L-Glutamate | cytosol | 3.5.1.38, 3.5.1.2 | - | -
D-Glutamine amidohydrolase | H2O + D-Glutamine -> NH3 + D-Glutamate | cytosol | 3.5.1.38, 3.5.1.2 | - | -
L-Aspartate:tRNA(Asp) ligase (AMP-forming) | ATP + L-Aspartate + tRNA(Asp) <-> PPi + H+ + AMP + L-Aspartyl-tRNA(Asp) | cytosol | 6.1.1.23, 6.1.1.12 | Rectum_out_p_ctg_gfa_seq_fa_len_circular_136614_138146 | -
L-Aspartate:tRNAAsn ligase (AMP-forming) | ATP + L-Aspartate + tRNA(Asn) -> PPi + H+ + AMP + Asp-tRNA(Asn) | cytosol | 6.1.1.23 | Rectum_out_p_ctg_gfa_seq_fa_len_circular_136614_138146 | -
asparaginyl-tRNA synthase (glutamine-hydrolysing) | 2 H2O + ATP + L-Glutamine + Asp-tRNA(Asn) -> Phosphate + 2 H+ + ADP + L-Glutamate + L-Asparagine + tRNA(Asn) | cytosol | 6.3.5.6 | Rectum_out_p_ctg_gfa_seq_fa_len_circular_1379057_1377627 and Rectum_out_p_ctg_gfa_seq_fa_len_circular_1381154_1379715 | -